One subsystem of AUG15_reduced_model_CF_WT_P6_Bio143 (LewisLabUCSD/iCHO3K), a genome-scale metabolic model of an organism or community that the file does not name: 7 reactions and 27 genes.

reaction | equation | compartment | EC | gene rule | PMID
Core 2 acetylglucosaminyltransferase, Golgi apparatus | udp-n-acetyl-d-glucosamine + t antigen (core 1) → H+ + udp c9h11n2o12p2 + core2 g | Golgi apparatus | 2.4.1.102 | Gcnt1 or Gcnt3 or Gcnt4 | -
Core 3 beta-GlcNAc-transferase, Golgi apparatus | udp-n-acetyl-d-glucosamine + tn antigen g → H+ + udp c9h11n2o12p2 + core3 g | Golgi apparatus | 2.4.1.147 | B3gnt6 | -
Core 4 beta6-GalNAc-transferase, Golgi apparatus | udp-n-acetyl-d-glucosamine + core3 g → H+ + udp c9h11n2o12p2 + core4 g | Golgi apparatus | 2.4.1.148 | Gcnt3 | -
GalNAc transferase, Golgi apparatus | udp-n-acetyl-d-galactosamine + protein-linked serine or threonine residue (o-glycosylation site) → H+ + udp c9h11n2o12p2 + tn antigen g | Golgi apparatus | - | Galnt6 or Galnt1 or Galnt2 or Galnt13 or Galnt8 or Galnt7 or Galnt15 or Galnt3 or Galnt9 or Galnt10 or Galnt5 or Galnt11 or Galnt12 or LOC100765247 or Galnt14 or Galnt18 or Galnt16 or Galnt17 or Galntl6 | -
N-acetylgalactosamine 3-beta-galactosyltransferase, Golgi apparatus | udpgalactose + tn antigen g → H+ + udp c9h11n2o12p2 + t antigen (core 1) | Golgi apparatus | 2.4.1.122 | C1galt1 | -
GlcNAc transferase, Golgi apparatus | udp-n-acetyl-d-glucosamine + protein-linked serine or threonine residue (o-glycosylation site) → H+ + udp c9h11n2o12p2 + bigg id not found in bigg | Golgi apparatus | - | Eogt or Ogt | -
O-GlcNAcase | h2o + bigg id not found in bigg → protein-linked serine or threonine residue (o-glycosylation site) + n-acetyl-d-glucosamine | Golgi apparatus | - | Oga | -

Genes: Gcnt1, Gcnt3, Gcnt4, B3gnt6, Galnt6, Galnt1, Galnt2, Galnt13, Galnt8, Galnt7, Galnt15, Galnt3, Galnt9, Galnt10, Galnt5, Galnt11, Galnt12, LOC100765247, Galnt14, Galnt18, Galnt16, Galnt17, Galntl6, C1galt1, Eogt, Ogt, Oga

Subsystem: O-GLYCAN SYNTHESIS